superpathway of indole-3-acetate conjugate biosynthesis in an organism or community that the file does not name
Subsystem of Model Exported from COBRA Toolbox (duartetorreserick/Genome-scale_metabolic_reconstruction), a genome-scale metabolic model of an organism or community that the file does not name. It holds 3 reactions and 5 genes.
The model file names no subsystems; reactions are grouped by the subsystem or pathway that their identifiers have in BiGG, VMH, KEGG or MetaCyc, so a group may be only a fragment of its pathway.

- ATP + (indol-3-yl)acetate + L-leucine → H+ + AMP + (indol-3-yl)acetyl-L-leucine + diphosphate in the cytosol. RXN-2945 (EC 6.3.-.-), no gene assigned.
- ATP + (indol-3-yl)acetate + L-alanine → H+ + AMP + diphosphate + (indol-3-yl)acetyl-L-alanine in the cytosol. RXN-2944 (EC 6.3.-.-), encoded by G_PHVUL.005G111000 [PHVUL.005G111000] or G_PHVUL.005G089200 [PHVUL.005G089200] or G_PHVUL.011G153400 [PHVUL.011G153400] or G_PHVUL.011G108500 [PHVUL.011G108500] or G_PHVUL.007G106600 [PHVUL.007G106600].
- ATP + (indol-3-yl)acetate + L-valine → H+ + AMP + diphosphate + IAA-Val in the cytosol. RXN-9083, no gene assigned.